Miscellaneous in Stenotrophomonas maltophilia K279a
Subsystem of AGORA2 Stenotrophomonas maltophilia K279a, a genome-scale metabolic model of Stenotrophomonas maltophilia K279a, version 2.01. It holds 20 reactions and 37 genes.

1. alpha-amino acid:NADP+ oxidoreductase (deaminating)
   alpha-Amino acid + H2O + NADP+ <=> 2-Oxocarboxylate + NADPH + Ammonium  (cytosol)
   Genes: WP_012480960.1 or SMLT_RS16785

2. L-amino-aicd:NAD+ oxidoreductase (deaminating)
   H2O + L-2-Amino acid + NAD+ <=> 2-Oxocarboxylate + NADH + Ammonium  (cytosol)
   Genes: WP_012480960.1 or SMLT_RS16785

3. Amide hydrolase
   Amide + H2O <=> R total + Ammonium  (cytosol)
   Genes: (SMLT_RS15710 or WP_012480829.1) or (WP_012480021.1 or SMLT_RS10340) or WP_012478778.1 or SMLT_RS09830

4. cyclic 2,3-diphosphoglycerate synthase
   2,3-bisphosphonato-D-glycerate(5-) + ATP + H+ <=> ADP + Cyclic 2,3-bisphospho-D-glycerate + phosphate  (cytosol)
   Genes: SMLT_RS08275 or ispF

5. D-Glyceraldehyde 3-phosphate phosphatase
   L-arginine + Glyceraldehyde 3-phosphate <=> H+ + L-N2-(2-Carboxyethyl)arginine + phosphate  (cytosol)
   Genes: WP_005408397.1 or SMLT_RS05420

6. Carboxylic Acid Dissociation, EC 4.2.1.1
   CO2 + H2O <=> H+ + Bicarbonate  (cytosol)
   Genes: can or SMLT_RS15035

7. Peptidylproline Cis-Trans-Isomerase, EC 5.2.1.8
   Peptidylproline-(Omega=0) <=> Peptidylproline-(Omega=180)  (cytosol)
   Genes: K7574_RS04525 or K7574_RS06975

8. Aminoacyl-tRNA Aminoacylhydrolase, EC 3.1.1.29
   N-Substituted-Aminoacyl-tRNA + H2O => N-Substituted-Amino-Acid + tRNA  (cytosol)
   Genes: SMLT_RS15320

9. S-Adenosyl-L-Methionine:2- (3-Carboxy-3-Aminopropyl)-L-Histidine Methyltransferase, EC 2.1.1.98
   Peptide-2-[3-Carboxy-3-(Methylammonio)Propyl]-L-Histidine + S-Adenosyl-L-homocysteine + H+ <=> Peptide-2-(3-Carboxy-3-Aminopropyl)-L-Histidine + S-Adenosyl-L-methionine  (cytosol)
   Genes: WP_012481037.1 or WP_012479770.1

10. Monoamide of a dicarboxylic acid amidohydrolase
   H2O + Monoamide of a dicarboxylic acid <=> Dicarboxylate + Ammonium  (cytosol)
   Genes: WP_012478778.1

11. alcohol:NAD+ oxidoreductase
   2-Hydroxymethylnaphthalene + NAD+ <=> 2-Naphthaldehyde + H+ + NADH  (cytosol)
   Genes: WP_012480659.1 or WP_044571190.1 or WP_012481247.1 or WP_012480525.1 or K7574_RS07940 or SMLT_RS18995

12. alcohol:NAD+ oxidoreductase
   1-Hydroxymethylnaphthalene + NAD+ <=> 1-Naphthaldehyde + H+ + NADH  (cytosol)
   Genes: WP_012480659.1 or WP_012480525.1 or WP_012481247.1 or WP_044571190.1 or K7574_RS07940 or SMLT_RS18995

13. Orthophosphoric-monoester phosphohydrolase (alkaline optimum)
   H2O + Phosphate monoester <=> H+ + alcohol + phosphate  (cytosol)
   Genes: WP_044571003.1

14. NAD+:peptide-diphthamide N-(ADP-D-ribosyl)transferase
   NAD+ + Peptide diphthamide <=> H+ + Nicotinamide + Peptide N-(ADP-D-ribosyl)diphthamide  (cytosol)
   Genes: SMLT_RS18385 or SMLT_RS04060

15. primary_alcohol:NAD+ oxidoreductase
   Primary alcohol + NAD+ <=> Aldehyde + H+ + NADH  (cytosol)
   Genes: WP_012481247.1 or WP_012480525.1 or WP_044571190.1 or WP_012480659.1 or K7574_RS07940 or SMLT_RS18995

16. Aldehyde:oxygen oxidoreductase
   Aldehyde + H2O + O2 => R total + Hydrogen peroxide + H+  (cytosol)
   Genes: WP_005412488.1

17. [Acetyl-CoA carboxylase] phosphate phosphohydrolase
   [Acetyl-CoA carboxylase] phosphate + H2O <=> [Acetyl-CoA carboxylase] + H+ + phosphate  (cytosol)
   Genes: WP_012481619.1

18. Peroxidase (Multiple Substrates), EC 1.11.1.21, 1.11.1.6, 1.11.1.7
   Hydrogen peroxide + methanol => formaldehyde + 2 H2O  (cytosol)
   Genes: (WP_012478899.1 or SMLT_RS01750 or SMLT_RS17055 or WP_005408605.1 or SMLT_RS06655) or (K7574_RS00935 or WP_012481030.1)

19. Secondary_alcohol:NAD+ oxidoreductase
   Secondary alcohol + NAD+ <=> H+ + Ketone + NADH  (cytosol)
   Genes: SMLT_RS18995 or K7574_RS07940 or WP_012481247.1 or WP_012480525.1 or WP_044571190.1 or WP_012480659.1

20. (S)-Methylmalonate Semialdehyde:Oxygen Oxidoreductase Valine, Leucine And Isoleucine Degradation, EC 1.2.3.1
   Methylmalonate + Hydrogen peroxide + H+ <=> 2-methyl-3-oxopropanoate + H2O + O2  (cytosol)
   Genes: WP_005412488.1

Genes: WP_012480960.1, SMLT_RS16785, WP_005412488.1, SMLT_RS15710, WP_012480829.1, WP_012480021.1, SMLT_RS10340, WP_012478778.1, SMLT_RS09830, SMLT_RS08275, ispF, WP_005408397.1, SMLT_RS05420, can, SMLT_RS15035, K7574_RS04525, K7574_RS06975, SMLT_RS15320, WP_012481037.1, WP_012479770.1, WP_012480659.1, WP_044571190.1, WP_012481247.1, WP_012480525.1, K7574_RS07940, SMLT_RS18995, WP_044571003.1, SMLT_RS18385, SMLT_RS04060, WP_012481619.1, WP_012478899.1, SMLT_RS01750, SMLT_RS17055, WP_005408605.1, SMLT_RS06655, K7574_RS00935, WP_012481030.1